One subsystem of AUG15_reduced_model_CF_WT_P4_Bio141 (LewisLabUCSD/iCHO3K), a genome-scale metabolic model of an organism or community that the file does not name: 16 reactions and 26 genes.

1. 3-Hydroxy-L-kynurenine:2-oxoglutarate aminotransferase, EC 2.6.1.7
   2-oxoglutarate + 3-hydroxy-l-kynurenine => l-glutamate(1-) + 4-(2-amino-3-hydroxyphenyl)-2,4-dioxobutanoate  (mitochondrion)
   Genes: Got2 or LOC100771752 or Kyat3 or Kyat1

2. Spontaneous reaction
   4-(2-amino-3-hydroxyphenyl)-2,4-dioxobutanoate <=> h2o + xanthurenic acid  (mitochondrion)

3. Kynurenine-Oxoglutarate Transaminase
   2-oxoglutarate + 3-hydroxy-l-kynurenine <=> h2o + l-glutamate(1-) + xanthurenic acid  (mitochondrion)
   Genes: Aadat

4. Kynurenine-Oxoglutarate Transaminase
   2-oxoglutarate + l-kynurenine <=> h2o + l-glutamate(1-) + kynurenate  (mitochondrion)
   Genes: Kyat3 or Kyat1

5. 4-(2-Aminophenyl)-2,4-dioxobutanoate dehydratase (mitochondrial)
   4-(2-aminophenyl)-2,4-dioxobutanoate <=> h2o + kynurenate  (mitochondrion)

6. 5-Hydroxyindoleacetaldehyde:oxygen oxidoreductase, EC 1.2.3.1
   h2o + o2 + 5-hydroxyindoleacetaldehyde => H+ + hydrogen peroxide + 5-hydroxyindoleacetate  (cytosol)
   Genes: LOC100759157 or LOC100760212 or LOC100765484 or LOC113830655 or LOC100760504

7. 5-Hydroxyindoleacetaldehyde:NAD+ oxidoreductase Tryptophan metabolism EC:1.2.1.3
   h2o + NAD+ + 5-hydroxyindoleacetaldehyde <=> 2 H+ + NADH + 5-hydroxyindoleacetate  (cytosol)
   Genes: Aldh7a1 or LOC100757658 or Aldh1b1

8. acetyl-CoA C-acetyltransferase, EC 2.3.1.9
   2 acetyl-coa <=> CoA + acetoacetyl-coa  (cytosol)
   Genes: LOC100760000 or LOC103163371

9. acetyl-CoA C-acetyltransferase, mitochondrial
   2 acetyl-coa <=> CoA + acetoacetyl-coa  (mitochondrion)
   Genes: (Hadha and Hadhb) or Acat1 or LOC103163371

10. 3-hydroxyacyl-CoA dehydrogenase (acetoacetyl-CoA) (mitochondria), EC 1.1.1.35
   H+ + NADH + acetoacetyl-coa <=> NAD+ + (s)-3-hydroxybutanoyl-coa  (mitochondrion)
   Genes: Hsd17b10 or Hadh or (Hadha and Hadhb)

11. 3-hydroxyacyl-CoA dehydratase (3-hydroxybutanoyl-CoA) (mitochondria), EC 4.2.1.150, 4.2.1.17, 4.2.1.55
   (s)-3-hydroxybutanoyl-coa <=> h2o + crotonoyl-coa  (mitochondrion)
   Genes: Auh or (Hadha and Hadhb) or Echs1

12. Glutaryl Coenzyme A: (Acceptor) 2, 3-Oxidoreductase (Decarboxylating)
   H+ + ubiquinone-10 + glutaryl coenzyme a <=> co2 + ubiquinol-10 + crotonoyl-coa  (mitochondrion)
   Genes: Gcdh

13. glutaryl-CoA dehydrogenase (mitochondria), EC 1.3.8.6, 1.3.99.7
   H+ + FAD + glutaryl coenzyme a => co2 + FADH2 + crotonoyl-coa  (mitochondrion)
   Genes: Gcdh

14. 3-hydroxyacyl-CoA dehydrogenase (acetoacetyl-CoA) (peroxisome), EC 1.1.1.35
   H+ + NADH + acetoacetyl-coa <=> NAD+ + (s)-3-hydroxybutanoyl-coa  (peroxisome)
   Genes: Ehhadh or Hsd17b4

15. 3-hydroxyacyl-CoA dehydratase (3-hydroxybutanoyl-CoA) (perioxisome), EC 4.2.1.150, 4.2.1.17, 4.2.1.55
   (s)-3-hydroxybutanoyl-coa <=> h2o + crotonoyl-coa  (peroxisome)
   Genes: Ehhadh or Hsd17b4 or Ech1

16. L-Kynurenine:2-oxoglutarate aminotransferase, mitochondrial, EC 2.6.1.7
   2-oxoglutarate + l-kynurenine => l-glutamate(1-) + 4-(2-aminophenyl)-2,4-dioxobutanoate  (mitochondrion)
   Genes: Got2 or LOC100771752 or Kyat3 or Kyat1

Genes: Got2, LOC100771752, Kyat3, Kyat1, LOC100759157, LOC100760212, LOC100765484, LOC113830655, LOC100760504, Aldh7a1, LOC100757658, Aldh1b1, LOC100760000, LOC103163371, Hadha, Hadhb, Acat1, Auh, Echs1, Gcdh, Hsd17b10, Hadh, Ehhadh, Hsd17b4, Aadat, Ech1

Subsystem: TRYPTOPHAN METABOLISM